Pyrimidine metabolism in Ligilactobacillus salivarius
Subsystem of Lactobacillus salivarius strain KLA002 (Tjmoutinho/Lactobacillus), a genome-scale metabolic model of Ligilactobacillus salivarius. It holds 39 reactions and 35 genes.
The model file names no subsystems; reactions are grouped by the subsystem or pathway that their identifiers have in BiGG, VMH, KEGG or MetaCyc, so a group may be only a fragment of its pathway.

- ATP + CMP + H+ <-> ADP + CDP in the cytosol. ATP:CMP phosphotransferase (EC 2.7.4.14, 2.7.4.25), encoded by 1624__SBML_DOTTSBML_DOT__peg_._1005.
- CDP + trdrd -> H2O + dCDP + trdox in the cytosol. 2'-Deoxycytidine diphosphate:oxidized-thioredoxin 2'-oxidoreductase (EC 1.17.4.1), encoded by 1624__SBML_DOTTSBML_DOT__peg_._605 and 1624__SBML_DOTTSBML_DOT__peg_._606 and 1624__SBML_DOTTSBML_DOT__peg_._607.
- ATP + dCDP <-> ADP + dCTP in the cytosol. ATP:dCDP phosphotransferase (EC 2.7.4.6), encoded by 1624__SBML_DOTTSBML_DOT__peg_._1418.
- ATP + H+ + dCMP <-> ADP + dCDP in the cytosol. ATP:dCMP phosphotransferase (EC 2.7.4.14, 2.7.4.25), encoded by 1624__SBML_DOTTSBML_DOT__peg_._1005.
- NADPH + H+ + trdox <-> NADP + trdrd in the cytosol. NADPH:oxidized-thioredoxin oxidoreductase (EC 1.6.4.5, 1.8.1.9), encoded by 1624__SBML_DOTTSBML_DOT__peg_._1288 or 1624__SBML_DOTTSBML_DOT__peg_._688.
- CTP + trdrd -> H2O + dCTP + trdox in the cytosol. 2'-Deoxyuridine 5'-triphosphate:oxydized-thioredoxin 2'-oxidoreductase (EC 1.17.4.2), encoded by 1624__SBML_DOTTSBML_DOT__peg_._1784.
- UTP + trdrd -> H2O + dUTP + trdox in the cytosol. 2'-Deoxyuridine 5'-triphosphate:oxydized-thioredoxin 2'-oxidoreductase (EC 1.17.4.2), encoded by 1624__SBML_DOTTSBML_DOT__peg_._1784.
- ATP + dUDP <-> ADP + dUTP in the cytosol. ATP:dUDP phosphotransferase (EC 2.7.4.6), encoded by 1624__SBML_DOTTSBML_DOT__peg_._1418.
- H2O + dUTP -> PPi + 2 H+ + dUMP in the cytosol. dUTP nucleotidohydrolase (EC 3.6.1.19, 3.6.1.23), encoded by 1624__SBML_DOTTSBML_DOT__peg_._1728.
- ATP + Deoxyuridine <-> ADP + H+ + dUMP in the cytosol. ATP:deoxyuridine 5'-phosphotransferase (EC 2.7.1.21), encoded by 1624__SBML_DOTTSBML_DOT__peg_._15.
- ATP + H+ + dUMP <-> ADP + dUDP in the cytosol. ATP:dUMP phosphotransferase (EC 2.7.4.4, 2.7.4.9), encoded by 1624__SBML_DOTTSBML_DOT__peg_._2166.
- 5-10-Methylenetetrahydrofolate + dUMP -> dTMP + Dihydrofolate in the cytosol. 5,10-Methylenetetrahydrofolate:dUMP C-methyltransferase (EC 2.1.1.45), encoded by 1624__SBML_DOTTSBML_DOT__peg_._243.
- ATP + Thymidine <-> ADP + H+ + dTMP in the cytosol. ATP:thymidine 5'-phosphotransferase (EC 2.7.1.21), encoded by 1624__SBML_DOTTSBML_DOT__peg_._15.
- ATP + H+ + dTMP <-> ADP + dTDP in the cytosol. ATP:dTMP phosphotransferase (EC 2.7.4.12, 2.7.4.13, 2.7.4.9), encoded by 1624__SBML_DOTTSBML_DOT__peg_._597.
- ATP + dTDP <-> ADP + TTP in the cytosol. ATP:dTDP phosphotransferase (EC 2.7.4.6), encoded by 1624__SBML_DOTTSBML_DOT__peg_._1418.
- UDP + trdrd -> H2O + dUDP + trdox in the cytosol. 2'-Deoxyuridine 5'-diphosphate:oxidized-thioredoxin 2'-oxidoreductase (EC 1.17.4.1), encoded by 1624__SBML_DOTTSBML_DOT__peg_._605 and 1624__SBML_DOTTSBML_DOT__peg_._606 and 1624__SBML_DOTTSBML_DOT__peg_._607.
- ATP + CDP <-> ADP + CTP in the cytosol. ATP:CDP phosphotransferase (EC 2.7.4.6), encoded by 1624__SBML_DOTTSBML_DOT__peg_._1418.
- ATP + NH3 + UTP <-> ADP + Phosphate + CTP + 2 H+ in the cytosol. UTP:ammonia ligase(ADP-forming) (EC 6.3.4.2), encoded by 1624__SBML_DOTTSBML_DOT__peg_._1707 or (1624__SBML_DOTTSBML_DOT__peg_._1718 or 1624__SBML_DOTTSBML_DOT__peg_._60).
- H2O + H+ + dCMP -> NH3 + dUMP in the cytosol. dCMP aminohydrolase (EC 3.5.4.12), encoded by 1624__SBML_DOTTSBML_DOT__peg_._272.
- PRPP + Orotate -> PPi + H+ + Orotidylic acid in the cytosol. Orotidine-5'-phosphate:diphosphate phospho-alpha-D-ribosyl-transferase (EC 2.4.2.10), encoded by 1624__SBML_DOTTSBML_DOT__peg_._150 or 1624__SBML_DOTTSBML_DOT__peg_._2108.
- H+ + Orotidylic acid -> CO2 + UMP in the cytosol. orotidine-5'-phosphate carboxy-lyase (UMP-forming) (EC 4.1.1.23), encoded by 1624__SBML_DOTTSBML_DOT__peg_._151.
- GTP + Uridine <-> GDP + H+ + UMP in the cytosol. GTP:uridine 5'-phosphotransferase (EC 2.7.1.48), encoded by 1624__SBML_DOTTSBML_DOT__peg_._167.
- ATP + H+ + UMP <-> ADP + UDP in the cytosol. ATP:UMP phosphotransferase (EC 2.7.4.14, 2.7.4.22, 2.7.4.4), encoded by 1624__SBML_DOTTSBML_DOT__peg_._2234 or 1624__SBML_DOTTSBML_DOT__peg_._2166.
- ATP + Uridine <-> ADP + H+ + UMP in the cytosol. ATP:uridine 5'-phosphotransferase (EC 2.7.1.48), encoded by 1624__SBML_DOTTSBML_DOT__peg_._167.
- ITP + Uridine <-> H+ + IDP + UMP in the cytosol. ITP:uridine 5'-phosphotransferase (EC 2.7.1.48), encoded by 1624__SBML_DOTTSBML_DOT__peg_._167.
- ITP + Cytidine <-> CMP + H+ + IDP in the cytosol. ITP:cytidine 5'-phosphotransferase (EC 2.7.1.48), encoded by 1624__SBML_DOTTSBML_DOT__peg_._1005.
- H2O + S-Dihydroorotate <-> H+ + N-Carbamoyl-L-aspartate in the cytosol. (S)-Dihydroorotate amidohydrolase (EC 3.5.2.3), encoded by 1624__SBML_DOTTSBML_DOT__peg_._1261.
- GTP + Cytidine <-> GDP + CMP + H+ in the cytosol. GTP:cytidine 5'-phosphotransferase (EC 2.7.1.-, 2.7.1.48), encoded by 1624__SBML_DOTTSBML_DOT__peg_._167.
- H2O + 2 ATP + L-Glutamine + H2CO3 -> 2 ADP + Phosphate + L-Glutamate + 2 H+ + Carbamoylphosphate in the cytosol. hydrogen-carbonate:L-glutamine amido-ligase (ADP-forming, carbamate-phosphorylating) (EC 6.3.5.5), encoded by (1624__SBML_DOTTSBML_DOT__peg_._1259 or 1624__SBML_DOTTSBML_DOT__peg_._152) and (1624__SBML_DOTTSBML_DOT__peg_._1260 or 1624__SBML_DOTTSBML_DOT__peg_._153).
- L-Aspartate + Carbamoylphosphate -> Phosphate + H+ + N-Carbamoyl-L-aspartate in the cytosol. Carbamoyl-phosphate:L-aspartate carbamoyltransferase (EC 2.1.3.2), encoded by 1624__SBML_DOTTSBML_DOT__peg_._1262.
- ATP + Cytidine <-> ADP + CMP + H+ in the cytosol. ATP:cytidine 5'-phosphotransferase (EC 2.7.1.-, 2.7.1.213, 2.7.1.48), encoded by 1624__SBML_DOTTSBML_DOT__peg_._167.
- H2O + H+ + Deoxycytidine -> NH3 + Deoxyuridine in the cytosol. Deoxycytidine aminohydrolase (EC 3.5.4.14, 3.5.4.5), encoded by 1624__SBML_DOTTSBML_DOT__peg_._1408.
- H2O + H+ + Cytidine -> NH3 + Uridine in the cytosol. Cytidine aminohydrolase (EC 3.5.4.5), encoded by 1624__SBML_DOTTSBML_DOT__peg_._1408.
- Phosphate + Uridine <-> Uracil + Ribose 1-phosphate in the cytosol. Uridine:phosphate alpha-D-ribosyltransferase (EC 2.4.2.2, 2.4.2.3), encoded by 1624__SBML_DOTTSBML_DOT__peg_._76.
- Uracil + ribose-5-phosphate -> H2O + Pseudouridine 5'-phosphate in the cytosol. uracil hydro-lyase (adding D-ribose 5-phosphate;pseudouridine-5'-phosphate-forming) (EC 3.2.-.-, 4.2.1.70), encoded by 1624__SBML_DOTTSBML_DOT__peg_._1132 and 1624__SBML_DOTTSBML_DOT__peg_._156 and 1624__SBML_DOTTSBML_DOT__peg_._961.
- Uracil + PRPP -> PPi + H+ + UMP in the cytosol. UMP:diphosphate phospho-alpha-D-ribosyltransferase (EC 2.4.2.9), encoded by 1624__SBML_DOTTSBML_DOT__peg_._11 and 1624__SBML_DOTTSBML_DOT__peg_._155.
- ATP + UDP <-> ADP + UTP in the cytosol. ATP:UDP phosphotransferase (EC 2.7.4.6), encoded by 1624__SBML_DOTTSBML_DOT__peg_._1418.
- H2O + ATP + L-Glutamine + UTP -> ADP + Phosphate + L-Glutamate + CTP + 2 H+ in the cytosol. UTP:L-glutamine amido-ligase (ADP-forming) (EC 6.3.4.2), encoded by 1624__SBML_DOTTSBML_DOT__peg_._1707 or (1624__SBML_DOTTSBML_DOT__peg_._1718 or 1624__SBML_DOTTSBML_DOT__peg_._60).
- UTP + Cytidine <-> UDP + CMP + H+ in the cytosol. UTP:cytidine 5'-phosphotransferase (EC 2.7.1.48), encoded by 1624__SBML_DOTTSBML_DOT__peg_._167.

Genes: 1624__SBML_DOTTSBML_DOT__peg_._1005, 1624__SBML_DOTTSBML_DOT__peg_._1418, 1624__SBML_DOTTSBML_DOT__peg_._1784, 1624__SBML_DOTTSBML_DOT__peg_._151, 1624__SBML_DOTTSBML_DOT__peg_._272, 1624__SBML_DOTTSBML_DOT__peg_._150, 1624__SBML_DOTTSBML_DOT__peg_._2108, 1624__SBML_DOTTSBML_DOT__peg_._1261, 1624__SBML_DOTTSBML_DOT__peg_._167, 1624__SBML_DOTTSBML_DOT__peg_._15, 1624__SBML_DOTTSBML_DOT__peg_._1132, 1624__SBML_DOTTSBML_DOT__peg_._156, 1624__SBML_DOTTSBML_DOT__peg_._961, 1624__SBML_DOTTSBML_DOT__peg_._11, 1624__SBML_DOTTSBML_DOT__peg_._155, 1624__SBML_DOTTSBML_DOT__peg_._1707, 1624__SBML_DOTTSBML_DOT__peg_._1718, 1624__SBML_DOTTSBML_DOT__peg_._60, 1624__SBML_DOTTSBML_DOT__peg_._1262, 1624__SBML_DOTTSBML_DOT__peg_._1259, 1624__SBML_DOTTSBML_DOT__peg_._152, 1624__SBML_DOTTSBML_DOT__peg_._1260, 1624__SBML_DOTTSBML_DOT__peg_._153, 1624__SBML_DOTTSBML_DOT__peg_._76, 1624__SBML_DOTTSBML_DOT__peg_._2166, 1624__SBML_DOTTSBML_DOT__peg_._1408, 1624__SBML_DOTTSBML_DOT__peg_._605, 1624__SBML_DOTTSBML_DOT__peg_._606, 1624__SBML_DOTTSBML_DOT__peg_._607, 1624__SBML_DOTTSBML_DOT__peg_._2234, 1624__SBML_DOTTSBML_DOT__peg_._1728, 1624__SBML_DOTTSBML_DOT__peg_._597, 1624__SBML_DOTTSBML_DOT__peg_._1288, 1624__SBML_DOTTSBML_DOT__peg_._688, 1624__SBML_DOTTSBML_DOT__peg_._243